Arginine and proline metabolism in Erysipelotrichaceae nov ERR1022464
Subsystem of AGORA2 Erysipelotrichaceae nov ERR1022464, a genome-scale metabolic model of Erysipelotrichaceae nov ERR1022464, version 2.01. It holds 10 reactions and 12 genes.

1. 5-deoxyadenosine nuclosidase (5DOAN)
   5-Deoxyadenosine + H2O → 5-deoxyribose + Adenine  (cytosol)

2. acetylornithine transaminase (ACOTA), EC 2.6.1.11
   N(2)-acetyl-L-ornithine + 2-Oxoglutarate ⇌ 2-acetamido-5-oxopentanoate + L-glutamate  (cytosol)
   Genes: ERR1022464.contigs.RAST.CDS.2432

3. glutamate 5-kinase (GLU5K), EC 2.7.2.11
   ATP + L-glutamate → ADP + L-Glutamate 5-phosphate  (cytosol)
   Genes: ERR1022464.contigs.RAST.CDS.1290

4. Glutamate-5-semialdehyde dehydrogenase, reversible (G5SDr), EC 1.2.1.41
   L-Glutamate 5-phosphate + H+ + NADPH ⇌ L-Glutamate 5-semialdehyde + NADP+ + phosphate  (cytosol)
   Genes: ERR1022464.contigs.RAST.CDS.1291

5. ornithine transacetylase (ORNTAC), EC 2.3.1.35
   N(2)-acetyl-L-ornithine + L-glutamate ⇌ N-acetyl-L-glutamate(2-) + Ornithine  (cytosol)
   Genes: ERR1022464.contigs.RAST.CDS.2841

6. acetylglutamate kinase (ACGK), EC 2.7.2.8
   N-acetyl-L-glutamate(2-) + ATP → N-acetyl-L-gamma-glutamyl phosphate(3-) + ADP  (cytosol)
   Genes: ERR1022464.contigs.RAST.CDS.2840

7. L-Erythro-4-Hydroxyglutamate:2-Oxoglutarate Aminotransferase (EHGLAT), EC 2.6.1.1
   2-Oxoglutarate + erythro-4-hydroxy-L-glutamate(1-) → 4-hydroxy-2-oxoglutarate(2-) + L-glutamate  (cytosol)
   Genes: ERR1022464.contigs.RAST.CDS.2775 or ERR1022464.contigs.RAST.CDS.2476 or ERR1022464.contigs.RAST.CDS.913 or ERR1022464.contigs.RAST.CDS.1283 or ERR1022464.contigs.RAST.CDS.2109

8. methylthioadenosine nucleosidase (MTAN), EC 3.2.2.16
   5-Methylthioadenosine + H2O → 5-Methylthio-D-ribose + Adenine  (cytosol)
   Genes: ERR1022464.contigs.RAST.CDS.2512 and ERR1022464.contigs.RAST.CDS.2512

9. L-ProlineNADP+ 5-oxidoreductase (P5CRyr), EC 1.5.1.2
   NADP+ + L-proline ⇌ 1-Pyrroline-5-carboxylate + 2 H+ + NADPH  (cytosol)
   Genes: ERR1022464.contigs.RAST.CDS.2456

10. L-ProlineNAD+ 5-Oxidoreductase (PRO1x), EC 1.5.1.2, 1.5.99.8
   NAD+ + L-proline → 1-Pyrroline-5-carboxylate + 2 H+ + NADH  (cytosol)
   Genes: ERR1022464.contigs.RAST.CDS.2456

Genes: ERR1022464.contigs.RAST.CDS.2840, ERR1022464.contigs.RAST.CDS.2432, ERR1022464.contigs.RAST.CDS.2775, ERR1022464.contigs.RAST.CDS.2476, ERR1022464.contigs.RAST.CDS.913, ERR1022464.contigs.RAST.CDS.1283, ERR1022464.contigs.RAST.CDS.2109, ERR1022464.contigs.RAST.CDS.1291, ERR1022464.contigs.RAST.CDS.1290, ERR1022464.contigs.RAST.CDS.2512, ERR1022464.contigs.RAST.CDS.2841, ERR1022464.contigs.RAST.CDS.2456